One subsystem of AGORA2 Salmonella enterica subsp enterica serovar Typhimurium str T000240, a genome-scale metabolic model of Salmonella enterica subsp enterica serovar Typhimurium str T000240, version 2.01: 16 reactions and 38 genes.

reaction | equation | compartment | EC | gene rule | PMID
S Propane 1 2 diol dehydratase | (S)-propane-1,2-diol => Water + Propanal | cytosol | 4.2.1.28 | (WP_001256896.1 or AX02_RS14885) or (WP_001090597.1 or AX02_RS14895) or (AX02_RS14890 or WP_000405048.1) | -
2-Hydroxybutyrate:NAD+ Oxidoreductase | 2-Hydroxybutyrate + Nicotinamide adenine dinucleotide <=> 2-Oxobutanoate + proton + Nicotinamide adenine dinucleotide - reduced | cytosol | 1.1.1.27 | AX02_RS23770 | -
2-Oxobutanoate formate lyase | 2-Oxobutanoate + Coenzyme A => Formate + Propanoyl-CoA | cytosol | 2.3.1.54 | (AX02_RS01220 or AX02_RS08755 or AX02_RS21360 or AX02_RS08250) or AX02_RS21360 | -
2-Methylcitrate Synthase | Water + Oxaloacetate + Propanoyl-CoA => 2-methylcitrate(3-) + Coenzyme A + proton | cytosol | 2.3.3.5 | (WP_000132749.1 or AX02_RS05740) or AX02_RS01585 | -
2-methylcitrate dehydratase | 2-methylcitrate(3-) => (Z)-but-2-ene-1,2,3-tricarboxylate + Water | cytosol | 4.2.1.79 | AX02_RS05745 or WP_000107071.1 | -
2-methylisocitrate dehydratase | (Z)-but-2-ene-1,2,3-tricarboxylate + Water => (2S,3R)-3-hydroxybutane-1,2,3-tricarboxylate | cytosol | 4.2.1.99 | - | -
methylisocitrate lyase | (2S,3R)-3-hydroxybutane-1,2,3-tricarboxylate <=> Pyruvate + Succinate | cytosol | 4.1.3.30 | AX02_RS05735 or WP_000052224.1 | -
Malonyl CoA pyruvate carboxytransferase | Malonyl-CoA + Pyruvate <=> Acetyl-CoA + Oxaloacetate | cytosol | - | AX02_RS03015 | -
S 2 Methyl 3 oxopropanoyl CoA pyruvate carboxyltransferase | (S)-methylmalonyl-CoA(5-) + Pyruvate <=> Oxaloacetate + Propanoyl-CoA | cytosol | - | AX02_RS03015 | -
Phosphate acetyltransferase | hydrogenphosphate + Propanoyl-CoA => Coenzyme A + Propanoyl phosphate | cytosol | 2.3.1.8 | AX02_RS16465 or WP_044815701.1 or WP_000582941.1 | -
Propionate kinase | ADP + Propanoyl phosphate <=> ATP + Propionate | cytosol | 2.7.2.1 | (WP_000095689.1 or AX02_RS16460 or AX02_RS21365) or (AX02_RS21365 or WP_001001853.1 or WP_000120647.1) or AX02_RS14970 or (WP_001001853.1 or WP_000120647.1 or AX02_RS21365) | -
Acetate Coenzyme A Ligase (ADP-Forming) | ATP + Coenzyme A + Propionate => ADP + hydrogenphosphate + Propanoyl-CoA | cytosol | 6.2.1.13 | (WP_000083882.1 or AX02_RS02070) and (WP_000010229.1 or AX02_RS05750) | -
Acetyl Coenzyme A Synthase (Propionate) | ATP + Coenzyme A + Propionate => AMP + Propanoyl-CoA + Diphosphate | cytosol | 6.2.1.17 | WP_000010229.1 or AX02_RS05750 | -
3-Hydroxypropionate Dehydrogenase | 3-hydroxypropionate + Nicotinamide adenine dinucleotide <=> proton + 3-oxopropanoate + Nicotinamide adenine dinucleotide - reduced | cytosol | 1.1.1.59 | AX02_RS11675 | -
3-Oxopropanoate:NADP+ oxidoreductase (decarboxylating, CoA-acetylating) | Coenzyme A + 3-oxopropanoate + Nicotinamide adenine dinucleotide phosphate <=> proton + Malonyl-CoA + Nicotinamide adenine dinucleotide phosphate - reduced | cytosol | - | WP_000799940.1 or WP_001289141.1 or AX02_RS22940 | -
Acetoacetyl Coenzyme A:Acetate Coa-Transferase | Acetoacetate + ATP + Coenzyme A => Acetoacetyl-CoA + AMP + Diphosphate | cytosol | 6.2.1.16 | (WP_000758418.1 or AX02_RS13355) and unknown gene | -

Subsystem: Propanoate metabolism